AGORA2 Klebsiella pneumoniae subsp pneumoniae KPNIH22: Pentose phosphate pathway
Organism: Klebsiella pneumoniae subsp pneumoniae KPNIH22
31 reactions and 65 genes.
Reactions are grouped by the subsystem they have in other AGORA2 strains.

1. Deoxyribokinase (DRBK), EC 2.7.1.15
   ATP + 2-deoxy-D-ribose → 2-deoxy-D-ribose 5-phosphate(2-) + ADP + H+  (cytoplasm)
   Genes: WP_002882537.1 or KPNIH22_RS20690 or KPNIH22_RS23610 or KPNIH22_RS22690 or WP_002886941.1 or WP_004153884.1 or KPNIH22_RS17500
   Rhea 30874; KEGG R02750; MetaNetX MNXR97781

2. 2-Deoxy-D-ribose-5-phosphate acetaldehyde-lyase (DRPAr), EC 4.1.2.4
   2-deoxy-D-ribose 5-phosphate(2-) ⇌ Acetaldehyde + Glyceraldehyde 3-phosphate  (cytoplasm)
   Genes: KPNIH22_RS17630 or KPNIH22_RS24925
   MetaNetX MNXR50871

3. Transaldolase (TALA), EC 2.2.1.2
   Glyceraldehyde 3-phosphate + Sedoheptulose 7-phosphate ⇌ D-Erythrose 4-phosphate + D-Fructose 6-phosphate  (cytoplasm)
   Genes: 1168063.3.3363_41.peg or 1168063.3.4752_41.peg or 1168063.3.5048_41.peg or 1168063.3.646_41.peg
   KEGG R01827; MetaNetX MNXR104715

4. Sedoheptulose 1,7-bisphosphate D-glyceraldehyde-3-phosphate-lyase (FBA3), EC 4.1.2.13
   Sedoheptulose 1,7-bisphosphate ⇌ Dihydroxyacetone phosphate + D-Erythrose 4-phosphate  (cytoplasm)
   Genes: KPNIH22_RS19730 or KPNIH22_RS23605 or KPNIH22_RS26920
   MetaNetX MNXR2186

5. Transketolase (TKT2), EC 2.2.1.1
   D-Erythrose 4-phosphate + D-xylulose 5-phosphate(2-) ⇌ D-Fructose 6-phosphate + Glyceraldehyde 3-phosphate  (cytoplasm)
   Genes: 1168063.3.1108_43.peg or 1168063.3.1109_44.peg or 1168063.3.1673_42.peg or 1168063.3.2912_43.peg or 1168063.3.2913_44.peg or 1168063.3.4753_42.peg
   KEGG R01830; MetaNetX MNXR104869

6. D-xylulose-5-phosphate:thiamin diphosphate glycolaldehydetransferase (TDPGAT)
   H+ + Thiamine diphosphate + D-xylulose 5-phosphate(2-) ⇌ alpha,beta-Dihydroxyethyl-ThDP + Glyceraldehyde 3-phosphate  (cytoplasm)
   Genes: WP_002891360.1

7. Transketolase (TKT1), EC 2.2.1.1
   alpha-D-Ribose 5-phosphate + D-xylulose 5-phosphate(2-) ⇌ Glyceraldehyde 3-phosphate + Sedoheptulose 7-phosphate  (cytoplasm)
   Genes: 1168063.3.1108_43.peg or 1168063.3.1109_44.peg or 1168063.3.1673_42.peg or 1168063.3.2912_43.peg or 1168063.3.2913_44.peg or 1168063.3.4753_42.peg
   MetaNetX MNXR104868

8. ATPSedoheptulose 7-phosphate 1-phosphotransferase (PFK_3), EC 2.7.1.11
   ATP + Sedoheptulose 7-phosphate → ADP + H+ + Sedoheptulose 1,7-bisphosphate  (cytoplasm)
   Genes: KPNIH22_RS11720 or KPNIH22_RS11565
   MetaNetX MNXR4174

9. 2-Deoxy-D-Ribose 1-Phosphate 1, 5-Phosphomutase Ec:5.4.2.7 (r0570)
   2-Deoxy-D-ribose 1-phosphate ⇌ 2-deoxy-D-ribose 5-phosphate(2-)  (cytoplasm)
   Genes: KPNIH22_RS24915 or WP_004151380.1 or KPNIH22_RS15280
   MetaNetX MNXR4396

10. glucose 6-phosphate dehydrogenase (G6PDH2)
   D-Glucose 6-phosphate + NADP+ → 6-phospho-D-glucono-1,5-lactone + H+ + NADPH  (cytoplasm)
   Genes: KPNIH22_RS22005 or WP_002911427.1

11. 6-Phosphogluconolactonase (PGL), EC 3.1.1.31
   6-phospho-D-glucono-1,5-lactone + H2O → 6-Phospho-D-gluconate + H+  (cytoplasm)
   Genes: 1168063.3.2690_32.peg or 1168063.3.2962_32.peg
   Rhea 12559; KEGG R02035; MetaNetX MNXR102539

12. 6-phosphogluconate dehydratase (EDD), EC 4.2.1.12
   6-Phospho-D-gluconate → 2-Dehydro-3-deoxy-D-gluconate 6-phosphate + H2O  (cytoplasm)
   Genes: 1168063.3.1205_2.peg
   MetaNetX MNXR1874

13. 2-dehydro-3-deoxy-phosphogluconate aldolase (EDA), EC 4.1.2.14
   2-Dehydro-3-deoxy-D-gluconate 6-phosphate → Glyceraldehyde 3-phosphate + Pyruvate  (cytoplasm)

14. Phosphogluconate Dehydrogenase (GND), EC 1.1.1.351, 1.1.1.44
   6-Phospho-D-gluconate + NADP+ → CO2 + NADPH + D-ribulose 5-phosphate(2-)  (cytoplasm)
   Genes: 1168063.3.253_18.peg
   Rhea 10119; KEGG R01528; MetaNetX MNXR100389

15. Ribulose 5-Phosphate 3-Epimerase (RPE), EC 5.1.3.1
   D-ribulose 5-phosphate(2-) ⇌ D-xylulose 5-phosphate(2-)  (cytoplasm)
   Genes: KPNIH22_RS09320 or KPNIH22_RS17640 or KPNIH22_RS10905 or WP_002920259.1 or KPNIH22_RS26690 or WP_004152484.1
   KEGG R01529; MetaNetX MNXR104083

16. Ribose-5-Phosphate Isomerase (RPI), EC 5.3.1.6
   alpha-D-Ribose 5-phosphate ⇌ D-ribulose 5-phosphate(2-)  (cytoplasm)
   Genes: 1168063.3.1681_39.peg
   MetaNetX MNXR104084

17. Glucose dehydrogenase (ubiquinone-8 as acceptor), periplasmatic (GLCDepp)
   D-glucose [periplasm] + H2O [periplasm] + Ubiquinone-8 [cytoplasm] → D-gluconate [periplasm] + H+ [periplasm] + Ubiquinol-8 [cytoplasm]

18. beta-D-Glucose:quinone 1-oxoreductase (menaquinone) (GNOXmq)
   beta D-glucose + Menaquinone 8 ⇌ Gluconolactone + Menaquinol 8  (cytoplasm)
   Genes: 1168063.3.3562_17.peg

19. D-Glucono-1,5-lactone lactonohydrolase (G15LACH), EC 3.1.1.17
   Gluconolactone + H2O ⇌ D-gluconate + H+  (cytoplasm)
   Genes: WP_002914112.1
   MetaNetX MNXR5689

20. gluconate 2-dehydrogenase (acceptor) (AC2DHOR), EC 1.1.99.3
   FAD + D-gluconate → 2-Dehydro-D-gluconate + FADH2  (cytoplasm)
   Genes: KPNIH22_RS14520 or KPNIH22_RS14525 or KPNIH22_RS14515
   MetaNetX MNXR82947

21. D-gluconate:NAPD oxidoreductase (GLCNOXy), EC 1.1.1.215
   D-gluconate + NADP+ ⇌ 2-Dehydro-D-gluconate + H+ + NADPH  (cytoplasm)
   Genes: WP_002908285.1 or WP_002908287.1
   MetaNetX MNXR6884

22. Gluconate dehydratase (GLCND), EC 4.2.1.39
   D-gluconate → 2-Dehydro-3-deoxy-D-gluconate + H2O  (cytoplasm)
   Genes: WP_002917960.1
   MetaNetX MNXR7637

23. gluconokinase (GNK), EC 2.7.1.12
   ATP + D-gluconate → 6-Phospho-D-gluconate + ADP + H+  (cytoplasm)
   Genes: KPNIH22_RS12790 or WP_002920775.1 or WP_002920775.1 or KPNIH22_RS12790
   Rhea 19436; KEGG R01737; MetaNetX MNXR100390

24. beta-D-Glucose:quinone 1-oxoreductase (ubiquinone), irreversible (GNOXuqi)
   beta D-glucose + Ubiquinone-8 → Gluconolactone + Ubiquinol-8  (cytoplasm)
   Genes: 1168063.3.3562_17.peg

25. ATP:Sedoheptulose 1-Phosphotransferase (HMR_9800), EC 2.7.1.3
   Sedoheptulose + ATP ⇌ Sedoheptulose 1-phosphate + ADP + H+  (cytoplasm)
   Genes: KPNIH22_RS00625
   KEGG R03819

26. Phosphopentomutase (PPM), EC 5.4.2.-, 5.4.2.2, 5.4.2.7
   alpha-D-Ribose 1-phosphate ⇌ alpha-D-Ribose 5-phosphate  (cytoplasm)
   Genes: KPNIH22_RS24915 or WP_004151380.1 or KPNIH22_RS15280
   MetaNetX MNXR103115

27. Phosphoribosylpyrophosphate Synthetase (PRPPS), EC 2.7.6.1
   ATP + alpha-D-Ribose 5-phosphate ⇌ AMP + H+ + 5-Phospho-alpha-D-ribose 1-diphosphate  (cytoplasm)
   Genes: WP_002910407.1 or KPNIH22_RS04615 or WP_002915217.1
   MetaNetX MNXR103215

28. Ribokinase (RBK), EC 2.7.1.15
   ATP + D-ribose → ADP + H+ + alpha-D-Ribose 5-phosphate  (cytoplasm)
   Genes: WP_002886941.1 or WP_004153884.1 or KPNIH22_RS17500 or KPNIH22_RS22690 or KPNIH22_RS20690 or KPNIH22_RS23610 or WP_002882537.1
   MetaNetX MNXR103431

29. D-Ribulokinase (RBK_D), EC 2.7.1.47
   ATP + D-ribulose → ADP + H+ + D-ribulose 5-phosphate(2-)  (cytoplasm)
   Genes: KPNIH22_RS24520 or WP_002888368.1 or WP_002912697.1 or KPNIH22_RS26910 or KPNIH22_RS26930 or WP_004151131.1

30. L-ribulokinase (L-ribulose) (RBK_L1), EC 2.7.1.16
   ATP + L-Ribulose → ADP + H+ + L-Ribulose 5-phosphate  (cytoplasm)
   Genes: WP_002888368.1 or KPNIH22_RS24520 or WP_002912697.1
   MetaNetX MNXR5448

31. Xylulokinase (XYLK), EC 2.7.1.17
   ATP + D-xylulose → ADP + H+ + D-xylulose 5-phosphate(2-)  (cytoplasm)
   Genes: KPNIH22_RS09015 or KPNIH22_RS08735 or KPNIH22_RS26885 or KPNIH22_RS17625
   KEGG R01639; MetaNetX MNXR105255

Genes: KPNIH22_RS14520, KPNIH22_RS14525, KPNIH22_RS14515, WP_002882537.1, KPNIH22_RS20690, KPNIH22_RS23610, KPNIH22_RS22690, WP_002886941.1, WP_004153884.1, KPNIH22_RS17500, KPNIH22_RS17630, KPNIH22_RS24925, 1168063.3.1205_2.peg, KPNIH22_RS19730, KPNIH22_RS23605, KPNIH22_RS26920, WP_002914112.1, KPNIH22_RS22005, WP_002911427.1, WP_002917960.1, WP_002908285.1, WP_002908287.1, 1168063.3.253_18.peg, KPNIH22_RS12790, WP_002920775.1, 1168063.3.3562_17.peg, KPNIH22_RS00625, KPNIH22_RS11720, KPNIH22_RS11565, 1168063.3.2690_32.peg, 1168063.3.2962_32.peg, KPNIH22_RS24915, WP_004151380.1, KPNIH22_RS15280, WP_002910407.1, KPNIH22_RS04615, WP_002915217.1, KPNIH22_RS24520, WP_002888368.1, WP_002912697.1, KPNIH22_RS26910, KPNIH22_RS26930, WP_004151131.1, KPNIH22_RS09320, KPNIH22_RS17640, KPNIH22_RS10905, WP_002920259.1, KPNIH22_RS26690, WP_004152484.1, 1168063.3.1681_39.peg, 1168063.3.3363_41.peg, 1168063.3.4752_41.peg, 1168063.3.5048_41.peg, 1168063.3.646_41.peg, WP_002891360.1, 1168063.3.1108_43.peg, 1168063.3.1109_44.peg, 1168063.3.1673_42.peg, 1168063.3.2912_43.peg, 1168063.3.2913_44.peg, 1168063.3.4753_42.peg, KPNIH22_RS09015, KPNIH22_RS08735, KPNIH22_RS26885, KPNIH22_RS17625